Pathway: Biosynthesis of amino acids - Caldanaerobacter subterraneus subsp. tengcongensis
KEGG pathway tte01230
Organism: Caldanaerobacter subterraneus subsp. tengcongensis (Prokaryotes > Bacteria > Clostridia > Caldanaerobacter)
Genes are placed on KEGG's reference pathway by orthology. The organism may not use every step.
Class: Pathway map

Valine/isoleucine biosynthesis, pyruvate => valine / 2-oxobutanoate => isoleucine (module M00019, complete in this genome):
1. Pyruvate => (S)-2-Acetolactate. (S)-2-Acetolactate + CO2 <=> 2 Pyruvate (R00226, EC 2.2.1.6). Catalysed by acetolactate synthase I/II/III large subunit: IlvB (TTE0021); acetolactate synthase I/III small subunit: IlvH (TTE0014).
2. (S)-2-Acetolactate <=> 3-Hydroxy-3-methyl-2-oxobutanoic acid (R05071, EC 1.1.1.86). Catalysed by ketol-acid reductoisomerase: IlvC (TTE0015).
3. 3-Hydroxy-3-methyl-2-oxobutanoic acid => (R)-2,3-Dihydroxy-3-methylbutanoate. (R)-2,3-Dihydroxy-3-methylbutanoate + NADP+ <=> 3-Hydroxy-3-methyl-2-oxobutanoic acid + NADPH + H+ (R04440, EC 1.1.1.86). Catalysed by ketol-acid reductoisomerase: IlvC.
* Alternative to steps 2-3: (S)-2-Acetolactate => (R)-2,3-Dihydroxy-3-methylbutanoate. (R)-2,3-Dihydroxy-3-methylbutanoate + NADP+ <=> (S)-2-Acetolactate + NADPH + H+ (R04439, EC 1.1.1.86). Catalysed by ketol-acid reductoisomerase: IlvC.
4. (R)-2,3-Dihydroxy-3-methylbutanoate => 3-Methyl-2-oxobutanoic acid. (R)-2,3-Dihydroxy-3-methylbutanoate <=> 3-Methyl-2-oxobutanoic acid + H2O (R04441, EC 4.2.1.9). Catalysed by dihydroxy-acid dehydratase: IlvD (TTE0020).
5. 3-Methyl-2-oxobutanoic acid <=> L-Valine. L-Valine + 2-Oxoglutarate <=> 3-Methyl-2-oxobutanoic acid + L-Glutamate (R01214, EC 2.6.1.42). Catalysed by branched-chain amino acid aminotransferase: IlvE (TTE0933).
6. New starting compound: 2-Oxobutanoate => (S)-2-Aceto-2-hydroxybutanoate. Pyruvate + 2-Oxobutanoate <=> (S)-2-Aceto-2-hydroxybutanoate + CO2 (R08648, EC 2.2.1.6). Catalysed by acetolactate synthase I/II/III large subunit: IlvB; acetolactate synthase I/III small subunit: IlvH.
7. (S)-2-Aceto-2-hydroxybutanoate <=> (R)-3-Hydroxy-3-methyl-2-oxopentanoate (R05069, EC 1.1.1.86). Catalysed by ketol-acid reductoisomerase: IlvC.
8. (R)-3-Hydroxy-3-methyl-2-oxopentanoate => (R)-2,3-Dihydroxy-3-methylpentanoate. (R)-2,3-Dihydroxy-3-methylpentanoate + NADP+ <=> (R)-3-Hydroxy-3-methyl-2-oxopentanoate + NADPH + H+ (R05068, EC 1.1.1.86). Catalysed by ketol-acid reductoisomerase: IlvC.
9. (R)-2,3-Dihydroxy-3-methylpentanoate => (S)-3-Methyl-2-oxopentanoic acid. (R)-2,3-Dihydroxy-3-methylpentanoate <=> (S)-3-Methyl-2-oxopentanoic acid + H2O (R05070, EC 4.2.1.9). Catalysed by dihydroxy-acid dehydratase: IlvD.
10. (S)-3-Methyl-2-oxopentanoic acid <=> L-Isoleucine. L-Isoleucine + 2-Oxoglutarate <=> (S)-3-Methyl-2-oxopentanoic acid + L-Glutamate (R02199, EC 2.6.1.42). Catalysed by branched-chain amino acid aminotransferase: IlvE.

Lysine biosynthesis, succinyl-DAP pathway, aspartate => lysine (module M00016, complete in this genome):
1. L-Aspartate => 4-Phospho-L-aspartate. ATP + L-Aspartate <=> ADP + 4-Phospho-L-aspartate (R00480, EC 2.7.2.4). Catalysed by aspartate kinase: LysC (TTE1382).
2. 4-Phospho-L-aspartate => L-Aspartate 4-semialdehyde. L-Aspartate 4-semialdehyde + Orthophosphate + NADP+ <=> 4-Phospho-L-aspartate + NADPH + H+ (R02291, EC 1.2.1.11). Catalysed by aspartate-semialdehyde dehydrogenase: Asd (TTE0833).
3. L-Aspartate 4-semialdehyde => (2S,4S)-4-Hydroxy-2,3,4,5-tetrahydrodipicolinate. L-Aspartate 4-semialdehyde + Pyruvate <=> (2S,4S)-4-Hydroxy-2,3,4,5-tetrahydrodipicolinate + H2O (R10147, EC 4.3.3.7). Catalysed by 4-hydroxy-tetrahydrodipicolinate synthase: DapA (TTE0832).
4. (2S,4S)-4-Hydroxy-2,3,4,5-tetrahydrodipicolinate => 2,3,4,5-Tetrahydrodipicolinate. 2,3,4,5-Tetrahydrodipicolinate + NAD+ + H2O <=> (2S,4S)-4-Hydroxy-2,3,4,5-tetrahydrodipicolinate + NADH + H+ (R04198, EC 1.17.1.8). Catalysed by 4-hydroxy-tetrahydrodipicolinate reductase: DapB (TTE0831). Alternatively: 2,3,4,5-Tetrahydrodipicolinate + NADP+ + H2O <=> (2S,4S)-4-Hydroxy-2,3,4,5-tetrahydrodipicolinate + NADPH + H+ (R04199, EC 1.17.1.8). Catalysed by 4-hydroxy-tetrahydrodipicolinate reductase: DapB.
5. 2,3,4,5-Tetrahydrodipicolinate => N-Succinyl-2-L-amino-6-oxoheptanedioate. Succinyl-CoA + 2,3,4,5-Tetrahydrodipicolinate + H2O <=> CoA + N-Succinyl-2-L-amino-6-oxoheptanedioate (R04365, EC 2.3.1.117). Catalysed by 2,3,4,5-tetrahydropyridine-2,6-dicarboxylate N-succinyltransferase: DapD (TTE0830).
6. N-Succinyl-2-L-amino-6-oxoheptanedioate => N-Succinyl-LL-2,6-diaminoheptanedioate. N-Succinyl-LL-2,6-diaminoheptanedioate + 2-Oxoglutarate <=> N-Succinyl-2-L-amino-6-oxoheptanedioate + L-Glutamate (R04475, EC 2.6.1.17). Catalysed by acetylornithine/N-succinyldiaminopimelate aminotransferase: ArgD2 (TTE2495).
7. N-Succinyl-LL-2,6-diaminoheptanedioate => LL-2,6-Diaminoheptanedioate. N-Succinyl-LL-2,6-diaminoheptanedioate + H2O <=> Succinate + LL-2,6-Diaminoheptanedioate (R02734, EC 3.5.1.18). Catalysed by succinyl-diaminopimelate desuccinylase: ArgE2 (TTE1746).
8. LL-2,6-Diaminoheptanedioate <=> meso-2,6-Diaminoheptanedioate (R02735, EC 5.1.1.7). Catalysed by diaminopimelate epimerase: DapF (TTE1514).
9. meso-2,6-Diaminoheptanedioate => L-Lysine. meso-2,6-Diaminoheptanedioate <=> L-Lysine + CO2 (R00451, EC 4.1.1.20). Catalysed by diaminopimelate decarboxylase: LysA (TTE0210), LysA2 (TTE1981).

Histidine biosynthesis, PRPP => histidine (module M00026, complete in this genome):
1. 5-Phospho-alpha-D-ribose 1-diphosphate => 1-(5-Phospho-D-ribosyl)-ATP. 1-(5-Phospho-D-ribosyl)-ATP + Diphosphate <=> ATP + 5-Phospho-alpha-D-ribose 1-diphosphate (R01071, EC 2.4.2.17). Catalysed by ATP phosphoribosyltransferase: HisG (TTE2139); ATP phosphoribosyltransferase regulatory subunit: HisS2 (TTE2140).
2. 1-(5-Phospho-D-ribosyl)-ATP => Phosphoribosyl-AMP. 1-(5-Phospho-D-ribosyl)-ATP + H2O <=> Phosphoribosyl-AMP + Diphosphate (R04035, EC 3.6.1.31). Catalysed by phosphoribosyl-AMP cyclohydrolase / phosphoribosyl-ATP pyrophosphohydrolase: HisI (TTE2132).
3. Phosphoribosyl-AMP => 5-(5-Phospho-D-ribosylaminoformimino)-1-(5-phosphoribosyl)-imidazole-4-carboxamide. Phosphoribosyl-AMP + H2O <=> 5-(5-Phospho-D-ribosylaminoformimino)-1-(5-phosphoribosyl)-imidazole-4-carboxamide (R04037, EC 3.5.4.19). Catalysed by phosphoribosyl-AMP cyclohydrolase / phosphoribosyl-ATP pyrophosphohydrolase: HisI.
4. 5-(5-Phospho-D-ribosylaminoformimino)-1-(5-phosphoribosyl)-imidazole-4-carboxamide <=> N-(5'-Phospho-D-1'-ribulosylformimino)-5-amino-1-(5''-phospho-D-ribosyl)-4-imidazolecarboxamide (R04640, EC 5.3.1.16). Catalysed by phosphoribosylformimino-5-aminoimidazole carboxamide ribotide isomerase: HisA (TTE2134).
5. N-(5'-Phospho-D-1'-ribulosylformimino)-5-amino-1-(5''-phospho-D-ribosyl)-4-imidazolecarboxamide => D-erythro-1-(Imidazol-4-yl)glycerol 3-phosphate. N-(5'-Phospho-D-1'-ribulosylformimino)-5-amino-1-(5''-phospho-D-ribosyl)-4-imidazolecarboxamide + L-Glutamine <=> D-erythro-1-(Imidazol-4-yl)glycerol 3-phosphate + 1-(5'-Phosphoribosyl)-5-amino-4-imidazolecarboxamide + L-Glutamate (R04558, EC 4.3.2.10). Catalysed by imidazole glycerol-phosphate synthase subunit HisF: HisF (TTE2133); imidazole glycerol-phosphate synthase subunit HisH: HisH (TTE2135).
6. D-erythro-1-(Imidazol-4-yl)glycerol 3-phosphate => 3-(Imidazol-4-yl)-2-oxopropyl phosphate. D-erythro-1-(Imidazol-4-yl)glycerol 3-phosphate <=> 3-(Imidazol-4-yl)-2-oxopropyl phosphate + H2O (R03457, EC 4.2.1.19). Catalysed by imidazoleglycerol-phosphate dehydratase: HisB (TTE2136).
7. 3-(Imidazol-4-yl)-2-oxopropyl phosphate => L-Histidinol phosphate. L-Histidinol phosphate + 2-Oxoglutarate <=> 3-(Imidazol-4-yl)-2-oxopropyl phosphate + L-Glutamate (R03243, EC 2.6.1.9). Catalysed by histidinol-phosphate aminotransferase: HisC2 (TTE2137).
8. L-Histidinol phosphate => L-Histidinol. L-Histidinol phosphate + H2O <=> L-Histidinol + Orthophosphate (R03013, EC 3.1.3.15). Catalysed by histidinol-phosphatase (PHP family): His2.2 (TTE2610).
9. L-Histidinol => L-Histidinal. L-Histidinol + NAD+ <=> L-Histidinal + NADH + H+ (R03012, EC 1.1.1.23). Catalysed by histidinol dehydrogenase: HisD (TTE2138).
10. L-Histidinal => L-Histidine. L-Histidinal + H2O + NAD+ <=> L-Histidine + NADH + H+ (R01163, EC 1.1.1.23). Catalysed by histidinol dehydrogenase: HisD.

Shikimate pathway, phosphoenolpyruvate + erythrose-4P => chorismate (module M00022, complete in this genome):
1. Phosphoenolpyruvate + D-Erythrose 4-phosphate => 2-Dehydro-3-deoxy-D-arabino-heptonate 7-phosphate. Phosphoenolpyruvate + D-Erythrose 4-phosphate + H2O <=> 2-Dehydro-3-deoxy-D-arabino-heptonate 7-phosphate + Orthophosphate (R01826, EC 2.5.1.54). Catalysed by 3-deoxy-7-phosphoheptulonate synthase: AroA (TTE1013), AroA3 (TTE1576).
2. 2-Dehydro-3-deoxy-D-arabino-heptonate 7-phosphate => 3-Dehydroquinate. 2-Dehydro-3-deoxy-D-arabino-heptonate 7-phosphate <=> 3-Dehydroquinate + Orthophosphate (R03083, EC 4.2.3.4). Catalysed by 3-dehydroquinate synthase: AroB (TTE1011).
3. 3-Dehydroquinate => 3-Dehydroshikimate. 3-Dehydroquinate <=> 3-Dehydroshikimate + H2O (R03084, EC 4.2.1.10). Catalysed by 3-dehydroquinate dehydratase II: AroQ (TTE1279).
4. 3-Dehydroshikimate => Shikimate. Shikimate + NADP+ <=> 3-Dehydroshikimate + NADPH + H+ (R02413, EC 1.1.1.25). Catalysed by shikimate dehydrogenase: AroE (TTE1261).
5. Shikimate => Shikimate 3-phosphate. ATP + Shikimate <=> ADP + Shikimate 3-phosphate (R02412, EC 2.7.1.71). Catalysed by shikimate kinase: AroK (TTE1275).
6. Shikimate 3-phosphate => 5-O-(1-Carboxyvinyl)-3-phosphoshikimate. Phosphoenolpyruvate + Shikimate 3-phosphate <=> Orthophosphate + 5-O-(1-Carboxyvinyl)-3-phosphoshikimate (R03460, EC 2.5.1.19). Catalysed by 3-phosphoshikimate 1-carboxyvinyltransferase: AroA2 (TTE1015).
7. 5-O-(1-Carboxyvinyl)-3-phosphoshikimate => Chorismate. 5-O-(1-Carboxyvinyl)-3-phosphoshikimate <=> Chorismate + Orthophosphate (R01714, EC 4.2.3.5). Catalysed by chorismate synthase: AroC (TTE1711).

Tryptophan biosynthesis, chorismate => tryptophan (module M00023, complete in this genome):
1. Chorismate => Anthranilate. Chorismate + Ammonia <=> Anthranilate + Pyruvate + H2O (R00985, EC 4.1.3.27). Catalysed by anthranilate synthase component I: TrpE (TTE1583); anthranilate synthase component II: PabA (TTE1582). Alternatively: Chorismate + L-Glutamine <=> Anthranilate + Pyruvate + L-Glutamate (R00986, EC 4.1.3.27). Catalysed by anthranilate synthase component I: TrpE; anthranilate synthase component II: PabA.
2. Anthranilate => N-(5-Phospho-D-ribosyl)anthranilate. N-(5-Phospho-D-ribosyl)anthranilate + Diphosphate <=> Anthranilate + 5-Phospho-alpha-D-ribose 1-diphosphate (R01073, EC 2.4.2.18). Catalysed by anthranilate phosphoribosyltransferase: TrpD (TTE1581).
3. N-(5-Phospho-D-ribosyl)anthranilate <=> 1-(2-Carboxyphenylamino)-1-deoxy-D-ribulose 5-phosphate (R03509, EC 5.3.1.24). Catalysed by phosphoribosylanthranilate isomerase: TrpF (TTE1579).
4. 1-(2-Carboxyphenylamino)-1-deoxy-D-ribulose 5-phosphate => Indoleglycerol phosphate. 1-(2-Carboxyphenylamino)-1-deoxy-D-ribulose 5-phosphate <=> Indoleglycerol phosphate + CO2 + H2O (R03508, EC 4.1.1.48). Catalysed by indole-3-glycerol phosphate synthase: TrpC (TTE1580).
5. Indoleglycerol phosphate => L-Tryptophan. L-Serine + Indoleglycerol phosphate <=> L-Tryptophan + D-Glyceraldehyde 3-phosphate + H2O (R02722, EC 4.2.1.20). Catalysed by tryptophan synthase alpha chain: TrpA (TTE1577); tryptophan synthase beta chain: TrpB (TTE1578).

Ornithine biosynthesis, glutamate => ornithine (module M00028, complete in this genome):
1. L-Glutamate => N-Acetyl-L-glutamate. Acetyl-CoA + L-Glutamate <=> CoA + N-Acetyl-L-glutamate (R00259, EC 2.3.1.1). Catalysed by glutamate N-acetyltransferase / amino-acid N-acetyltransferase: ArgJ (TTE2497).
2. N-Acetyl-L-glutamate => N-Acetyl-L-glutamate 5-phosphate. ATP + N-Acetyl-L-glutamate <=> ADP + N-Acetyl-L-glutamate 5-phosphate (R02649, EC 2.7.2.8). Catalysed by acetylglutamate kinase: ArgB (TTE2496).
3. N-Acetyl-L-glutamate 5-phosphate => N-Acetyl-L-glutamate 5-semialdehyde. N-Acetyl-L-glutamate 5-semialdehyde + Orthophosphate + NADP+ <=> N-Acetyl-L-glutamate 5-phosphate + NADPH + H+ (R03443, EC 1.2.1.38). Catalysed by N-acetyl-gamma-glutamyl-phosphate reductase: ArgC (TTE2498).
4. N-Acetyl-L-glutamate 5-semialdehyde => N-Acetylornithine. N-Acetylornithine + 2-Oxoglutarate <=> N-Acetyl-L-glutamate 5-semialdehyde + L-Glutamate (R02283, EC 2.6.1.11). Catalysed by acetylornithine/N-succinyldiaminopimelate aminotransferase: ArgD2.
5. N-Acetylornithine => L-Ornithine. N-Acetylornithine + H2O <=> Acetate + L-Ornithine (R00669, EC 3.5.1.16). Catalysed by acetylornithine deacetylase: ArgE (TTE0388). Alternatively: N-Acetylornithine + L-Glutamate <=> L-Ornithine + N-Acetyl-L-glutamate (R02282, EC 2.3.1.35). Catalysed by glutamate N-acetyltransferase / amino-acid N-acetyltransferase: ArgJ.

Glycolysis, core module involving three-carbon compounds (module M00002, complete in this genome):
1. Glycerone phosphate <=> D-Glyceraldehyde 3-phosphate. D-Glyceraldehyde 3-phosphate <=> Glycerone phosphate (R01015, EC 5.3.1.1). Catalysed by triosephosphate isomerase (TIM): TpiA (TTE1760).
2. D-Glyceraldehyde 3-phosphate <=> 3-Phospho-D-glyceroyl phosphate. D-Glyceraldehyde 3-phosphate + Orthophosphate + NAD+ <=> 3-Phospho-D-glyceroyl phosphate + NADH + H+ (R01061, EC 1.2.1.12). Catalysed by glyceraldehyde 3-phosphate dehydrogenase (phosphorylating): GapA (TTE1762).
3. 3-Phospho-D-glyceroyl phosphate <=> 3-Phospho-D-glycerate. ATP + 3-Phospho-D-glycerate <=> ADP + 3-Phospho-D-glyceroyl phosphate (R01512, EC 2.7.2.3). Catalysed by phosphoglycerate kinase: Pgk (TTE1761).
4. 3-Phospho-D-glycerate <=> 2-Phospho-D-glycerate. 2-Phospho-D-glycerate <=> 3-Phospho-D-glycerate (R01518, EC 5.4.2.11). Catalysed by 2,3-bisphosphoglycerate-dependent phosphoglycerate mutase: GpmA (TTE2487).
5. 2-Phospho-D-glycerate <=> Phosphoenolpyruvate. 2-Phospho-D-glycerate <=> Phosphoenolpyruvate + H2O (R00658, EC 4.2.1.11). Catalysed by enolase 1/2/3: Eno (TTE1759).
6. Phosphoenolpyruvate => Pyruvate. ATP + Pyruvate <=> ADP + Phosphoenolpyruvate (R00200, EC 2.7.1.40). Catalysed by pyruvate kinase: PykF (TTE1815).

Threonine biosynthesis, aspartate => homoserine => threonine (module M00018, complete in this genome):
1. L-Aspartate => 4-Phospho-L-aspartate. Reaction R00480 (LysC), as in step 1 of module M00016.
2. 4-Phospho-L-aspartate => L-Aspartate 4-semialdehyde. Reaction R02291 (Asd), as in step 2 of module M00016.
3. L-Aspartate 4-semialdehyde => L-Homoserine. L-Homoserine + NAD+ <=> L-Aspartate 4-semialdehyde + NADH + H+ (R01773, EC 1.1.1.3). Catalysed by homoserine dehydrogenase: ThrA (TTE2152), ThrA2 (TTE2620). Alternatively: L-Homoserine + NADP+ <=> L-Aspartate 4-semialdehyde + NADPH + H+ (R01775, EC 1.1.1.3). Catalysed by homoserine dehydrogenase: ThrA, ThrA2.
4. L-Homoserine => O-Phospho-L-homoserine. ATP + L-Homoserine <=> ADP + O-Phospho-L-homoserine (R01771, EC 2.7.1.39). Catalysed by homoserine kinase: ThrB (TTE2618).
5. O-Phospho-L-homoserine => L-Threonine. O-Phospho-L-homoserine + H2O <=> L-Threonine + Orthophosphate (R01466, EC 4.2.3.1). Catalysed by threonine synthase: ThrC2 (TTE2619).

Pentose phosphate pathway, non-oxidative phase, fructose-6P => ribose-5P (module M00007, complete in this genome):
1. D-Fructose 6-phosphate + D-Glyceraldehyde 3-phosphate <=> D-Erythrose 4-phosphate + D-Xylulose 5-phosphate (R01067, EC 2.2.1.1). Catalysed by transketolase: TktA (TTE0190).
2. D-Erythrose 4-phosphate + D-Fructose 6-phosphate <=> Sedoheptulose 7-phosphate + D-Glyceraldehyde 3-phosphate. Sedoheptulose 7-phosphate + D-Glyceraldehyde 3-phosphate <=> D-Erythrose 4-phosphate + D-Fructose 6-phosphate (R08575, EC 2.2.1.2). Catalysed by transaldolase: MipB (TTE1918).
3. Sedoheptulose 7-phosphate + D-Glyceraldehyde 3-phosphate <=> D-Ribose 5-phosphate + D-Xylulose 5-phosphate (R01641, EC 2.2.1.1). Catalysed by transketolase: TktA.
4. D-Xylulose 5-phosphate <=> D-Ribulose 5-phosphate. D-Ribulose 5-phosphate <=> D-Xylulose 5-phosphate (R01529, EC 5.1.3.1). Catalysed by ribulose-phosphate 3-epimerase: Rpe (TTE0185), Rpe2 (TTE1498).
5. D-Ribulose 5-phosphate <=> D-Ribose 5-phosphate. D-Ribose 5-phosphate <=> D-Ribulose 5-phosphate (R01056, EC 5.3.1.6). Catalysed by ribose 5-phosphate isomerase B: RpiB (TTE0146).

Proline biosynthesis, glutamate => proline (module M00015, complete in this genome):
1. L-Glutamate => L-Glutamyl 5-phosphate. ATP + L-Glutamate <=> ADP + L-Glutamyl 5-phosphate (R00239, EC 2.7.2.11). Catalysed by glutamate 5-kinase: ProB (TTE1277).
2. L-Glutamyl 5-phosphate => L-Glutamate 5-semialdehyde. L-Glutamate 5-semialdehyde + Orthophosphate + NADP+ <=> L-Glutamyl 5-phosphate + NADPH + H+ (R03313, EC 1.2.1.41). Catalysed by glutamate-5-semialdehyde dehydrogenase: ProA (TTE1278).
3. L-Glutamate 5-semialdehyde => (S)-1-Pyrroline-5-carboxylate. L-Glutamate 5-semialdehyde <=> (S)-1-Pyrroline-5-carboxylate + H2O (R03314). Non-enzymatic.
4. (S)-1-Pyrroline-5-carboxylate => L-Proline. L-Proline + NADP+ <=> (S)-1-Pyrroline-5-carboxylate + NADPH + H+ (R01251, EC 1.5.1.2). Catalysed by pyrroline-5-carboxylate reductase: ProC (TTE1361).

Arginine biosynthesis, ornithine => arginine (module M00844, complete in this genome):
1. Carbamoyl phosphate + L-Ornithine => L-Citrulline. Carbamoyl phosphate + L-Ornithine <=> Orthophosphate + L-Citrulline (R01398, EC 2.1.3.3). Catalysed by ornithine carbamoyltransferase: ArgF (TTE0532).
2. L-Citrulline + L-Aspartate => N-(L-Arginino)succinate. ATP + L-Citrulline + L-Aspartate <=> AMP + Diphosphate + N-(L-Arginino)succinate (R01954, EC 6.3.4.5). Catalysed by argininosuccinate synthase: ArgG (TTE2494).
3. N-(L-Arginino)succinate => L-Arginine + Fumarate. N-(L-Arginino)succinate <=> Fumarate + L-Arginine (R01086, EC 4.3.2.1). Catalysed by argininosuccinate lyase: ArgH (TTE2493).

Cysteine biosynthesis, serine => cysteine (module M00021, complete in this genome):
1. L-Serine => O-Acetyl-L-serine. L-Serine + Acetyl-CoA <=> O-Acetyl-L-serine + CoA (R00586, EC 2.3.1.30). Catalysed by serine O-acetyltransferase: CysE (TTE2316).
2. O-Acetyl-L-serine + Hydrogen sulfide => L-Cysteine. O-Acetyl-L-serine + Hydrogen sulfide <=> L-Cysteine + Acetate (R00897, EC 2.5.1.47). Catalysed by cysteine synthase: CysK (TTE1134), CysK2 (TTE2478).

Methionine biosynthesis, aspartate => homoserine => methionine (module M00017, partly present):
1. L-Aspartate => 4-Phospho-L-aspartate. Reaction R00480 (LysC), as in step 1 of module M00016.
2. 4-Phospho-L-aspartate => L-Aspartate 4-semialdehyde. Reaction R02291 (Asd), as in step 2 of module M00016.
3. L-Aspartate 4-semialdehyde => L-Homoserine. Reaction R01773 (ThrA, ThrA2), as in step 3 of module M00018. Alternatively: Reaction R01775 (ThrA, ThrA2), as in step 3 of module M00018.
4. L-Homoserine => O-Succinyl-L-homoserine. Reaction R01777. No gene is listed for this step.
5. O-Succinyl-L-homoserine => L-Cystathionine. O-Succinyl-L-homoserine + L-Cysteine <=> L-Cystathionine + Succinate (R03260, EC 2.5.1.48). Catalysed by cystathionine gamma-synthase: MetC2 (TTE1574).
6. From the product of step 3: L-Homoserine => O-Phospho-L-homoserine. Reaction R01771 (ThrB), as in step 4 of module M00018.
7. O-Phospho-L-homoserine => L-Cystathionine. Reaction R13363. No gene is listed for this step.
8. L-Cystathionine => L-Homocysteine. Reaction R01286. No gene is listed for this step.
9. L-Homocysteine => L-Methionine. 5-Methyltetrahydrofolate + L-Homocysteine <=> Tetrahydrofolate + L-Methionine (R00946, EC 2.1.1.13). Catalysed by 5-methyltetrahydrofolate--homocysteine methyltransferase: MetH2 (TTE1803).

Phenylalanine biosynthesis, chorismate => phenylpyruvate => phenylalanine (module M00024, partly present):
1. Chorismate <=> Prephenate (R01715, EC 5.4.99.5). Catalysed by chorismate mutase: TTE1349; chorismate mutase: TTE2621.
2. Prephenate => Phenylpyruvate. Prephenate <=> Phenylpyruvate + H2O + CO2 (R01373, EC 4.2.1.51). Catalysed by prephenate dehydratase: PheA (TTE1012).
3. Phenylpyruvate => L-Phenylalanine. L-Phenylalanine + 2-Oxoglutarate <=> Phenylpyruvate + L-Glutamate (R00694, EC 2.6.1.1, 2.6.1.9). Catalysed by aspartate aminotransferase: AvtA2 (TTE1206), AvtA3 (TTE1368); histidinol-phosphate aminotransferase: HisC2.

Tyrosine biosynthesis, chorismate => HPP => tyrosine (module M00025, partly present):
1. Chorismate => Prephenate. Reaction R01715 (TTE1349, TTE2621), as in step 1 of module M00024.
2. Prephenate => 3-(4-Hydroxyphenyl)pyruvate. Prephenate + NAD+ <=> 3-(4-Hydroxyphenyl)pyruvate + CO2 + NADH + H+ (R01728, EC 1.3.1.12). Catalysed by prephenate dehydrogenase: TyrA (TTE1014).
3. 3-(4-Hydroxyphenyl)pyruvate => L-Tyrosine. L-Tyrosine + 2-Oxoglutarate <=> 3-(4-Hydroxyphenyl)pyruvate + L-Glutamate (R00734, EC 2.6.1.1, 2.6.1.9). Catalysed by aspartate aminotransferase: AvtA2, AvtA3; histidinol-phosphate aminotransferase: HisC2.

Isoleucine biosynthesis, pyruvate => 2-oxobutanoate (module M00535, partly present):
1. Pyruvate => (R)-2-Methylmalate. Reaction R07399. No gene is listed for this step.
2. (R)-2-Methylmalate => 2-Methylmaleate. (R)-2-Methylmalate <=> 2-Methylmaleate + H2O (R03896, EC 4.2.1.35). Catalysed by 3-isopropylmalate/(R)-2-methylmalate dehydratase large subunit: LeuC (TTE0017); 3-isopropylmalate/(R)-2-methylmalate dehydratase small subunit: LeuD (TTE0018).
3. 2-Methylmaleate => D-erythro-3-Methylmalate. 2-Methylmaleate + H2O <=> D-erythro-3-Methylmalate (R03898, EC 4.2.1.35). Catalysed by 3-isopropylmalate/(R)-2-methylmalate dehydratase large subunit: LeuC; 3-isopropylmalate/(R)-2-methylmalate dehydratase small subunit: LeuD.
4. D-erythro-3-Methylmalate => 2-Oxobutanoate. 2-Oxobutanoate + CO2 + NADH + H+ <=> D-erythro-3-Methylmalate + NAD+ (R00994, EC 1.1.1.85). Catalysed by 3-isopropylmalate dehydrogenase: LeuB (TTE0019).

Serine biosynthesis, glycerate-3P => serine (module M00020, partly present):
1. 3-Phospho-D-glycerate <=> 3-Phosphonooxypyruvate. 3-Phospho-D-glycerate + NAD+ <=> 3-Phosphonooxypyruvate + NADH + H+ (R01513, EC 1.1.1.95). Catalysed by D-3-phosphoglycerate dehydrogenase / 2-oxoglutarate reductase: SerA2 (TTE2613).
2. 3-Phosphonooxypyruvate <=> O-Phospho-L-serine. Reaction R04173. No gene is listed for this step.
3. O-Phospho-L-serine => L-Serine. O-Phospho-L-serine + H2O <=> L-Serine + Orthophosphate (R00582, EC 3.1.3.3). Catalysed by phosphoserine phosphatase: GpmB (TTE1346).

Formaldehyde assimilation, ribulose monophosphate pathway (module M00345, partly present):
1. D-Ribulose 5-phosphate + Formaldehyde <=> D-arabino-Hex-3-ulose 6-phosphate. Reaction R05338. No gene is listed for this step.
2. D-arabino-Hex-3-ulose 6-phosphate <=> D-Fructose 6-phosphate. Reaction R05339. No gene is listed for this step.
3. D-Fructose 6-phosphate <=> D-Fructose 1,6-bisphosphate. ATP + D-Fructose 6-phosphate <=> ADP + D-Fructose 1,6-bisphosphate (R00756, EC 2.7.1.11). Catalysed by 6-phosphofructokinase 1: PfkA (TTE1816).
4. D-Fructose 1,6-bisphosphate <=> D-Glyceraldehyde 3-phosphate. D-Fructose 1,6-bisphosphate <=> Glycerone phosphate + D-Glyceraldehyde 3-phosphate (R01068, EC 4.1.2.13). Catalysed by fructose 1,6-bisphosphate aldolase/phosphatase: TTE0285; fructose-bisphosphate aldolase, class II: Fba (TTE0137).

Citrate cycle, first carbon oxidation, oxaloacetate => 2-oxoglutarate (module M00010, partly present):
1. Oxaloacetate + Acetyl-CoA => Citrate. Reaction R00351. No gene is listed for this step.
2. Citrate => Isocitrate. Citrate <=> cis-Aconitate + H2O (R01325, EC 4.2.1.3). Catalysed by aconitate hydratase: AcnA (TTE0473). Then: Isocitrate <=> cis-Aconitate + H2O (R01900, EC 4.2.1.3). Catalysed by aconitate hydratase: AcnA. Alternatively: Citrate <=> Isocitrate (R01324, EC 4.2.1.3). Catalysed by aconitate hydratase: AcnA.
3. Isocitrate => 2-Oxoglutarate. Isocitrate + NADP+ <=> Oxalosuccinate + NADPH + H+ (R01899, EC 1.1.1.42). Catalysed by isocitrate dehydrogenase: Icd (TTE0387). Then: Oxalosuccinate <=> 2-Oxoglutarate + CO2 (R00268, EC 1.1.1.42). Catalysed by isocitrate dehydrogenase: Icd. Alternatively: Isocitrate + NADP+ <=> 2-Oxoglutarate + CO2 + NADPH + H+ (R00267, EC 1.1.1.42). Catalysed by isocitrate dehydrogenase: Icd.

Further reactions:
* N-Acetyl-L-citrulline => L-Citrulline. N-Acetyl-L-citrulline + H2O <=> Acetate + L-Citrulline (R09107, EC 3.5.1.16). Catalysed by acetylornithine deacetylase: ArgE.
* L-Methionine => S-Adenosyl-L-methionine. Orthophosphate + Diphosphate + S-Adenosyl-L-methionine <=> ATP + L-Methionine + H2O (R00177, EC 2.5.1.6). Catalysed by S-adenosylmethionine synthetase: MetK (TTE0488).
* S-Adenosyl-L-methionine <=> S-Adenosyl-L-homocysteine (R10404, EC 2.1.1.-). Catalysed by putative AdoMet-dependent methyltransferase: SmtA6 (TTE2718).
* L-Arogenate => L-Phenylalanine. L-Arogenate <=> L-Phenylalanine + H2O + CO2 (R00691, EC 4.2.1.51). Catalysed by prephenate dehydratase: PheA.
* D-Ribose 5-phosphate => 5-Phospho-alpha-D-ribose 1-diphosphate. ATP + D-Ribose 5-phosphate <=> AMP + 5-Phospho-alpha-D-ribose 1-diphosphate (R01049, EC 2.7.6.1). Catalysed by ribose-phosphate pyrophosphokinase: PrsA (TTE2571).
* 3-Methyl-2-oxobutanoic acid => alpha-Isopropylmalate. alpha-Isopropylmalate + CoA <=> Acetyl-CoA + 3-Methyl-2-oxobutanoic acid + H2O (R01213, EC 2.3.3.13). Catalysed by 2-isopropylmalate synthase: LeuA (TTE0016).
* alpha-Isopropylmalate => (2R,3S)-3-Isopropylmalate. (2R,3S)-3-Isopropylmalate <=> alpha-Isopropylmalate (R10170, EC 4.2.1.33). Catalysed by 3-isopropylmalate/(R)-2-methylmalate dehydratase large subunit: LeuC; 3-isopropylmalate/(R)-2-methylmalate dehydratase small subunit: LeuD.
* (2R,3S)-3-Isopropylmalate => 4-Methyl-2-oxopentanoate. (2R,3S)-3-Isopropylmalate + NAD+ <=> 4-Methyl-2-oxopentanoate + CO2 + NADH + H+ (R10052, EC 1.1.1.85). Catalysed by 3-isopropylmalate dehydrogenase: LeuB.
* L-Aspartate <=> Oxaloacetate. L-Aspartate + 2-Oxoglutarate <=> Oxaloacetate + L-Glutamate (R00355, EC 2.6.1.1). Catalysed by aspartate aminotransferase: AvtA2, AvtA3.
* L-Aspartate => L-Asparagine. ATP + L-Aspartate + L-Glutamine + H2O <=> AMP + Diphosphate + L-Asparagine + L-Glutamate (R00578, EC 6.3.5.4). Catalysed by asparagine synthase (glutamine-hydrolysing): AsnB (TTE0817).
* L-Glutamate => L-Glutamine. ATP + L-Glutamate + Ammonia <=> ADP + Orthophosphate + L-Glutamine (R00253, EC 6.3.1.2). Catalysed by glutamine synthetase: GlnA (TTE0821).
* L-Glutamine => L-Glutamate. 2 L-Glutamate + NADP+ <=> L-Glutamine + 2-Oxoglutarate + NADPH + H+ (R00114, EC 1.4.1.13). Catalysed by glutamate synthase (NADPH) small chain: GltD (TTE0567), GltD2 (TTE0693).
* L-Threonine <=> Glycine. L-Threonine <=> Glycine + Acetaldehyde (R00751, EC 4.1.2.48). Catalysed by threonine aldolase: Gly1 (TTE0267).
* Glycine <=> L-Serine. 5,10-Methylenetetrahydrofolate + Glycine + H2O <=> Tetrahydrofolate + L-Serine (R00945, EC 2.1.2.1). Catalysed by glycine hydroxymethyltransferase: GlyA (TTE2130).
* L-Serine => Pyruvate. L-Serine <=> Pyruvate + Ammonia (R00220, EC 4.3.1.17). Catalysed by L-serine dehydratase: SdaA (TTE1008), SdaA2 (TTE1009).
* (S)-1-Pyrroline-5-carboxylate => L-Proline. L-Proline + NAD+ <=> (S)-1-Pyrroline-5-carboxylate + NADH + H+ (R01248, EC 1.5.1.2). Catalysed by pyrroline-5-carboxylate reductase: ProC.
* O-Phospho-L-serine => L-Cysteine. O-Phospho-L-serine + Hydrogen sulfide <=> L-Cysteine + Orthophosphate (R07274, EC 2.5.1.47). Catalysed by cysteine synthase: CysK, CysK2.
* L-Histidinol => L-Histidine. L-Histidinol + 2 NAD+ + H2O <=> L-Histidine + 2 NADH + 2 H+ (R01158, EC 1.1.1.23). Catalysed by histidinol dehydrogenase: HisD.
* L-Leucine <=> 4-Methyl-2-oxopentanoate. L-Leucine + 2-Oxoglutarate <=> 4-Methyl-2-oxopentanoate + L-Glutamate (R01090, EC 2.6.1.42). Catalysed by branched-chain amino acid aminotransferase: IlvE.

Modules complete in this genome:
* Valine/isoleucine biosynthesis, pyruvate => valine / 2-oxobutanoate => isoleucine (M00019)
* Cysteine biosynthesis, serine => cysteine (M00021)
* Shikimate pathway, phosphoenolpyruvate + erythrose-4P => chorismate (M00022)
* Tryptophan biosynthesis, chorismate => tryptophan (M00023)
* Histidine biosynthesis, PRPP => histidine (M00026)
* Ornithine biosynthesis, glutamate => ornithine (M00028)
* Glycolysis, core module involving three-carbon compounds (M00002)
* PRPP biosynthesis, ribose-5P => PRPP (M00005)
* Pentose phosphate pathway, non-oxidative phase, fructose-6P => ribose-5P (M00007)
* Proline biosynthesis, glutamate => proline (M00015)
* Lysine biosynthesis, succinyl-DAP pathway, aspartate => lysine (M00016)
* Threonine biosynthesis, aspartate => homoserine => threonine (M00018)
* Leucine biosynthesis, 2-oxoisovalerate => 2-oxoisocaproate (M00432)
* Arginine biosynthesis, ornithine => arginine (M00844)
